One subsystem of 1217704.0 (lanl/friendlyNets), a genome-scale metabolic model of Acinetobacter sp. NIPH 284: 14 reactions and 16 genes.
The model file names no subsystems; reactions are grouped by the subsystem or pathway that their identifiers have in BiGG, VMH, KEGG or MetaCyc, so a group may be only a fragment of its pathway.

- Nicotinamide + H2O -> Niacin + NH3 in the cytosol. Nicotinamide amidohydrolase (EC 3.5.1.19, 3.5.1.4), encoded by ENW84572.1.
- H2O + ATP + PRPP + Niacin -> ADP + Phosphate + PPi + H+ + Nicotinate ribonucleotide in the cytosol. nicotinic acid mononucleotide pyrophosphorylase (EC 2.4.2.11, 6.3.4.21), encoded by ENW84557.1.
- Nicotinate ribonucleotide + H2O -> Nicotinate D-ribonucleoside + Phosphate in the cytosol. Nicotinate D-ribonucleotide phosphohydrolase (EC 3.1.3.5), encoded by ENW78546.1 or ENW83048.1.
- PPi + Nicotinate ribonucleotide <-> PRPP + Niacin in the cytosol. Nicotinate D-ribonucleotide:diphosphate phosphoribosyltransferase (EC 2.4.2.11), encoded by ENW84557.1.
- H+ + PRPP + Quinolinate -> CO2 + PPi + Nicotinate ribonucleotide in the cytosol. Nicotinate-nucleotide:pyrophosphate phosphoribosyltransferase (carboxylating) (EC 2.4.2.19), encoded by ENW78862.1.
- ATP + Nicotinate ribonucleotide -> PPi + Deamido-NAD in the cytosol. ATP:nicotinamide-nucleotide adenylyltransferase (EC 2.7.7.1, 2.7.7.18), no gene assigned.
- Deamido-NAD + ATP + NH3 -> NAD + PPi + AMP + 2 H+ in the cytosol. deamido-NAD+:ammonia ligase (AMP-forming) (EC 6.3.1.5, 6.3.5.1), encoded by ENW84133.1.
- H2O + NAD -> AMP + 2 H+ + Nicotinamide ribonucleotide in the cytosol. NAD+ phosphohydrolase (EC 3.6.1.22, 3.6.1.9), encoded by ENW79997.1 or ENW83908.1.
- Nicotinamide ribonucleotide + H2O -> N-Ribosylnicotinamide + Phosphate in the cytosol. Nicotinamide ribonucleotide phosphohydrolase (EC 3.1.3.5), encoded by ENW83048.1.
- ATP + Nicotinamide ribonucleotide -> NAD + PPi in the cytosol. ATP:nicotinamide-nucleotide adenylyltransferase (EC 2.7.7.1, 2.7.7.18), encoded by ENW80474.1.
- NAD + NADPH <-> NADH + NADP in the cytosol. NADPH:NAD+ oxidoreductase (B-specific) (EC 1.6.1.1, 1.6.1.2, 1.6.1.3), encoded by ENW78502.1 or ENW82579.1 or ENW78500.1 or ENW78501.1.
- ATP + NAD -> NADP + ADP + H+ in the cytosol. ATP:NAD+ 2'-phosphotransferase (EC 2.7.1.23), encoded by ENW82487.1.
- O2 + L-Aspartate -> H2O2 + H+ + Iminoaspartate in the cytosol. L-aspartate:oxygen oxidoreductase (EC 1.4.3.16), encoded by ENW80458.1.
- Iminoaspartate + Glycerone-phosphate -> Quinolinate + 2 H2O + Phosphate in the cytosol. glycerone phosphate:iminosuccinate alkyltransferase (cyclizing) (EC 2.5.1.72), encoded by ENW83411.1.

Subsystem: Nicotinate and nicotinamide metabolism